eciCG875 (xueliang20/MPECMM): Histidine metabolism
Organism: Corynebacterium glutamicum ATCC 13032
18 reactions.
The model file names no subsystems; reactions are grouped by the subsystem or pathway that their identifiers have in BiGG, VMH, KEGG or MetaCyc, so a group may be only a fragment of its pathway.

1. Imidazole acetaldeyde dehydrogenase (IMACTD), EC 1.2.1.3
   H2O + NAD+ + Imidazole-4-acetaldehyde => 2 H+ + NADH + Imidazole-4-acetate  (cytosol) Closed in the default model.

2. Phosphoribosylpyrophosphate synthetase (PRPPS_No1), EC 2.7.6.1
   ATP [cytosol] + alpha-D-Ribose 5-phosphate [cytosol] + 3.93793e-05 prot_Q8NRU9 => H+ [cytosol] + AMP [cytosol] + 5-Phospho-alpha-D-ribose 1-diphosphate [cytosol]

3. ATP phosphoribosyltransferase (ATPPRT_No1), EC 2.4.2.17
   ATP [cytosol] + 5-Phospho-alpha-D-ribose 1-diphosphate [cytosol] + 0.000125125 prot_Q9Z472 => Diphosphate [cytosol] + 1-(5-Phosphoribosyl)-ATP [cytosol]

4. Phosphoribosyl-ATP pyrophosphatase (PRATPP_No1), EC 3.6.1.31
   H2O [cytosol] + 1-(5-Phosphoribosyl)-ATP [cytosol] + 0.00553342 prot_Q9Z471 => H+ [cytosol] + Diphosphate [cytosol] + 1-(5-Phosphoribosyl)-AMP [cytosol]

5. Phosphoribosyl-AMP cyclohydrolase (PRAMPC_No1), EC 3.5.4.19
   H2O [cytosol] + 1-(5-Phosphoribosyl)-AMP [cytosol] + 2.43808e-05 prot_Q8NNT9 => 1-(5-Phosphoribosyl)-5-[(5-phosphoribosylamino)methylideneamino]imidazole-4-carboxamide [cytosol]

6. 1-(5-phosphoribosyl)-5-[(5-phosphoribosylamino)methylideneamino)imidazole-4-carboxamide isomerase (PRMICI_No1), EC 5.3.1.16
   1-(5-Phosphoribosyl)-5-[(5-phosphoribosylamino)methylideneamino]imidazole-4-carboxamide [cytosol] + 9.68971e-06 prot_O68602 => 5-[(5-phospho-1-deoxyribulos-1-ylamino)methylideneamino]-1-(5-phosphoribosyl)imidazole-4-carboxamide [cytosol]

7. Imidazole-glycerol-3-phosphate synthase (IG3PS_No1), EC 2.4.2.-, 4.1.3.-, 4.3.2.
   L-Glutamine [cytosol] + 5-[(5-phospho-1-deoxyribulos-1-ylamino)methylideneamino]-1-(5-phosphoribosyl)imidazole-4-carboxamide [cytosol] + 6.8713e-06 prot_O31139 => H+ [cytosol] + L-Glutamate [cytosol] + D-erythro-1-(Imidazol-4-yl)glycerol 3-phosphate [cytosol] + 5-Amino-1-(5-Phospho-D-ribosyl)imidazole-4-carboxamide [cytosol]

8. Imidazoleglycerol-phosphate dehydratase (IGPDH_No1), EC 4.2.1.19
   D-erythro-1-(Imidazol-4-yl)glycerol 3-phosphate [cytosol] + 1.02708e-05 prot_Q9KJU3 => H2O [cytosol] + 3-(Imidazol-4-yl)-2-oxopropyl phosphate [cytosol]

9. Histidinol-phosphate transaminase (HSTPT_No1), EC 2.6.1.9
   L-Glutamate [cytosol] + 3-(Imidazol-4-yl)-2-oxopropyl phosphate [cytosol] + 1.91443e-05 prot_Q8NTT4 => 2-Oxoglutarate [cytosol] + L-Histidinol phosphate [cytosol]

10. Histidinol-phosphatase (HISTP_No1), EC 3.1.3.15
   H2O [cytosol] + L-Histidinol phosphate [cytosol] + 0.000198299 prot_Q8NS80 => Phosphate [cytosol] + L-Histidinol [cytosol]

11. Histidinol dehydrogenase step (Histidinal forming) (HISTDa)
   NAD+ + L-Histidinol => H+ + NADH + L-histidinal  (cytosol) Closed in the default model.

12. Histidinol dehydrogenase (histidine forming) (HISTDb)
   H2O + NAD+ + L-histidinal => 2 H+ + NADH + L-Histidine  (cytosol) Closed in the default model.

13. Histidinol dehydrogenase (histidine forming) (HISTDb_No1)
   H2O [cytosol] + NAD+ [cytosol] + L-histidinal [cytosol] + 4.92557e-05 prot_Q8NNT5 => 2 H+ [cytosol] + NADH [cytosol] + L-Histidine [cytosol]

14. Histidinol dehydrogenase step (Histidinal forming) (HISTDa_No1)
   NAD+ [cytosol] + L-Histidinol [cytosol] + 4.92557e-05 prot_Q8NNT5 => H+ [cytosol] + NADH [cytosol] + L-histidinal [cytosol]

15. Histidinol-phosphate transaminase (HSTPT_No2), EC 2.6.1.9
   L-Glutamate [cytosol] + 3-(Imidazol-4-yl)-2-oxopropyl phosphate [cytosol] + 2.20406e-05 prot_Q9KJU4 => 2-Oxoglutarate [cytosol] + L-Histidinol phosphate [cytosol]

16. Imidazole-glycerol-3-phosphate synthase (IG3PS_No2), EC 2.4.2.-, 4.1.3.-, 4.3.2.
   L-Glutamine [cytosol] + 5-[(5-phospho-1-deoxyribulos-1-ylamino)methylideneamino]-1-(5-phosphoribosyl)imidazole-4-carboxamide [cytosol] + 1.69586e-06 prot_O69043 => H+ [cytosol] + L-Glutamate [cytosol] + D-erythro-1-(Imidazol-4-yl)glycerol 3-phosphate [cytosol] + 5-Amino-1-(5-Phospho-D-ribosyl)imidazole-4-carboxamide [cytosol]

17. Imidazole acetaldeyde dehydrogenase (IMACTD_No1), EC 1.2.1.3
   H2O [cytosol] + NAD+ [cytosol] + Imidazole-4-acetaldehyde [cytosol] + 1.976e-05 prot_Q8NSW9 => 2 H+ [cytosol] + NADH [cytosol] + Imidazole-4-acetate [cytosol]

18. Imidazole acetaldeyde dehydrogenase (IMACTD_No2), EC 1.2.1.3
   H2O [cytosol] + NAD+ [cytosol] + Imidazole-4-acetaldehyde [cytosol] + 8.64281e-07 prot_Q8NMB0 => 2 H+ [cytosol] + NADH [cytosol] + Imidazole-4-acetate [cytosol]